Lactobacillus agilis strain UMNLA3 (Tjmoutinho/Lactobacillus): Glycerolipid metabolism
Organism: Ligilactobacillus agilis
4 reactions and 7 genes.
The model file names no subsystems; reactions are grouped by the subsystem or pathway that their identifiers have in BiGG, VMH, KEGG or MetaCyc, so a group may be only a fragment of its pathway.

reaction | equation | compartment | EC | gene rule | PMID
glycerol:NAD+ 2-oxidoreductase | NAD + Glycerol <-> NADH + H+ + Glycerone | cytosol | 1.1.1.6 | 1601_._17_._peg_._1137 or 1601_._17_._peg_._1137 | -
ATP:glycerol 3-phosphotransferase | ATP + Glycerol <-> ADP + H+ + Glycerol-3-phosphate | cytosol | 2.7.1.30 | 1601_._17_._peg_._1191 or 1601_._17_._peg_._1196 | -
Glycerol:NAD+ oxidoreductase | NAD + Glycerol <-> NADH + H+ + D-Glyceraldehyde | cytosol | 1.1.1.-, 1.1.1.1, 1.1.1.21 | 1601_._17_._peg_._1727 or 1601_._17_._peg_._2113 or 1601_._17_._peg_._512 | -
Digalactosyl-diacylglycerol galactohydrolase | H2O + DGDG <-> Galactose + MGDG | cytosol | 3.2.1.22 | 1601_._17_._peg_._1439 | -

Genes: 1601_._17_._peg_._1137, 1601_._17_._peg_._1191, 1601_._17_._peg_._1196, 1601_._17_._peg_._1727, 1601_._17_._peg_._2113, 1601_._17_._peg_._512, 1601_._17_._peg_._1439